FOLATE-SYN-GS1 in an organism or community that the file does not name
Subsystem of filtered-Reactions.tbl (DriesClose/Validation-PaRMMoSaHN), a genome-scale metabolic model of an organism or community that the file does not name. It holds 15 reactions and 3 genes.

1. GTP 7,8-8,9-dihydrolase, EC 3.5.4.16
   H2O + GTP -> 2 H+ + Formate + 7,8-Dihydroneopterin 3'-triphosphate  (cytosol)
   Genes: MAHDIM_06575

2. formamidopyrimidine nucleoside triphosphate amidohydrolase, EC 3.5.4.16
   H2O + Formamidopyrimidine nucleoside triphosphate <-> H+ + Formate + 2,5-Diaminopyrimidine nucleoside triphosphate  (cytosol)
   Genes: MAHDIM_06575

3. 2,5-Diaminopyrimidine nucleoside triphosphate mutase, EC 3.5.4.16
   2,5-Diaminopyrimidine nucleoside triphosphate <-> 2,5-Diamino-6-(5'-triphosphoryl-3',4'-trihydroxy-2'-oxopentyl)- amino-4-oxopyrimidine  (cytosol)
   Genes: MAHDIM_06575

4. 2-Amino-4-hydroxy-6-(erythro-1,2,3-trihydroxypropyl) dihydropteridine triphosphate hydrolase, EC 3.5.4.16
   2,5-Diamino-6-(5'-triphosphoryl-3',4'-trihydroxy-2'-oxopentyl)- amino-4-oxopyrimidine -> H2O + 7,8-Dihydroneopterin 3'-triphosphate  (cytosol)
   Genes: MAHDIM_06575

5. GTP 8,9-hydrolase, EC 3.5.4.16
   H2O + GTP -> H+ + Formamidopyrimidine nucleoside triphosphate  (cytosol)
   Genes: MAHDIM_06575

6. 10-Formyltetrahydrofolate:L-glutamate ligase (ADP-forming), EC 6.3.2.12
   ATP + L-Glutamate + 10-Formyltetrahydrofolate -> Phosphate + H+ + ADP + 10-Formyl-THF-L-glutamate  (cytosol)
   Genes: MAHDIM_06590

7. 2-amino-4-hydroxy-6-hydroxymethyl-7,8-dihydropteridine:4-aminobenzoate 2-amino-4-hydroxydihydropteridine-6-methenyltransferase, EC 2.5.1.15
   ABEE + 6-hydroxymethyl dihydropterin -> H2O + Dihydropteroate  (cytosol)

8. 7,8-dihydropteroate:L-glutamate ligase (ADP-forming), EC 6.3.2.12
   ATP + L-Glutamate + Dihydropteroate -> Phosphate + H+ + ADP + Dihydrofolate  (cytosol)
   Genes: MAHDIM_06590

9. 5,6,7,8-Tetrahydrofolate:NAD+ oxidoreductase, EC 1.5.1.3, 1.5.1.4
   NAD + Tetrahydrofolate <-> H+ + NADH + Dihydrofolate  (cytosol)
   Genes: MAHDIM_06550

10. 5,6,7,8-Tetrahydrofolate:NADP+ oxidoreductase, EC 1.5.1.3, 1.5.1.4
   NADP + Tetrahydrofolate <-> H+ + NADPH + Dihydrofolate  (cytosol)
   Genes: MAHDIM_06550

11. Dihydrofolate:NAD+ oxidoreductase, EC 1.5.1.3, 1.5.1.4
   NAD + Dihydrofolate <-> H+ + NADH + Folate  (cytosol)
   Genes: MAHDIM_06550

12. Dihydrofolate:NADP+ oxidoreductase, EC 1.5.1.3, 1.5.1.4
   H+ + NADPH + Folate -> NADP + Dihydrofolate  (cytosol)
   Genes: MAHDIM_06550

13. 5,6,7,8-tetrahydrofolate:NADP+ oxidoreductase, EC 1.5.1.3, 1.5.1.4
   2 H+ + 2 NADPH + Folate -> 2 NADP + Tetrahydrofolate  (cytosol)
   Genes: MAHDIM_06550

14. 5,6,7,8-Tetrahydrofolate:NAD+ oxidoreductase, EC 1.5.1.3, 1.5.1.4
   2 H+ + 2 NADH + Folate -> 2 NAD + Tetrahydrofolate  (cytosol)
   Genes: MAHDIM_06550

15. 2-amino-4-hydroxy-6-hydroxymethyl-7,8-dihydropteridine-diphosphate:4-aminobenzoate 2-amino-4-hydroxydihydropteridine-6-methenyltransferase, EC 2.5.1.15
   ABEE + 2-Amino-4-hydroxy-6-hydroxymethyl-7-8-dihydropteridinediphosphate -> PPi + H+ + Dihydropteroate  (cytosol)